Heme synthesis in Helicobacter pylori GAM250AFi
Subsystem of AGORA2 Helicobacter pylori GAM250AFi, a genome-scale metabolic model of Helicobacter pylori GAM250AFi, version 2.01. It holds 8 reactions and 8 genes.
Reactions are grouped by the subsystem they have in other AGORA2 strains.

reaction | equation | compartment | EC | gene rule | PMID
FCLTc: Ferrochelatase, Cytosol | Fe2+ + Protoporphyrin -> 2 H+ + Protoheme | cytoplasm | - | HMPREF1411_RS02790 | -
G1SAT: glutamate-1-semialdehyde aminotransferase | L-Glutamate 1-semialdehyde <-> 5-Amino-4-oxopentanoate | cytoplasm | 5.4.3.8 | HMPREF1411_RS07605 | -
PPBNGS: Porphobilinogen Synthase | 2 5-Amino-4-oxopentanoate -> 2 H2O + H+ + Porphobilinogen | cytoplasm | 4.2.1.24 | HMPREF1411_RS06360 | -
HMBS: Hydroxymethylbilane Synthase | H2O + 4 Porphobilinogen -> Hydroxymethylbilane + 4 Ammonium | cytoplasm | 2.5.1.61, 4.3.1.8 | HMPREF1411_RS07260 | -
UPP3S: Uroporphyrinogen-Iii Synthase | Hydroxymethylbilane -> H2O + Uroporphyrinogen III | cytoplasm | 4.2.1.75 | WP_001949390.1 or HMPREF1411_RS04145 | -
UPPDC1: Uroporphyrinogen Decarboxylase (Uroporphyrinogen Iii) | 4 H+ + Uroporphyrinogen III -> 4 CO2 + Coproporphyrinogen III | cytoplasm | 4.1.1.37 | HMPREF1411_RS05355 | -
CPPPGO: Coproporphyrinogen Oxidase (O2 Required) | Coproporphyrinogen III + 2 H+ + O2 -> 2 CO2 + 2 H2O + Protoporphyrinogen IX | cytoplasm | 1.3.3.3 | HMPREF1411_RS04155 | -
UPPDC2b: uroporphyrinogen decarboxylase (uroporphyrinogen I) | UroporphyrinogenI + 4 H+ -> 4 CO2 + Coproporphyrinogen I | cytoplasm | 4.1.1.37 | HMPREF1411_RS05355 | -

Genes: HMPREF1411_RS04155, HMPREF1411_RS02790, HMPREF1411_RS07605, HMPREF1411_RS07260, HMPREF1411_RS06360, WP_001949390.1, HMPREF1411_RS04145, HMPREF1411_RS05355